EMBL GEMs Bulleidia extructa W1219: Pyruvate metabolism
Organism: Bulleidia extructa W1219
6 reactions and 6 genes.
The model file names no subsystems; reactions are grouped by the subsystem or pathway that their identifiers have in BiGG, VMH, KEGG or MetaCyc, so a group may be only a fragment of its pathway.

1. Acetaldehyde dehydrogenase (acetylating), EC 1.2.1.10
   Acetaldehyde + CoA + NAD+ <-> Acetyl-CoA + H+ + NADH  (cytosol)
   Genes: WP_006627077.1

2. Phosphotransacetylase, EC 2.3.1.8
   Acetyl-CoA + Phosphate <-> Acetyl phosphate + CoA  (cytosol)
   Genes: WP_006627056.1

3. Acetate kinase, EC 2.7.2.15
   Acetate + ATP <-> Acetyl phosphate + ADP  (cytosol)
   Genes: WP_006627454.1

4. Succinyl-CoA:acetate CoA transferase, EC 2.8.3.18
   Acetate + Succinyl-CoA <-> Acetyl-CoA + Succinate  (cytosol)

5. Oxaloacetate decarboxylase, EC 4.1.1.3
   H+ + Oxaloacetate -> CO2 + Pyruvate  (cytosol)
   Genes: WP_006627664.1

6. Pyruvate formate lyase, EC 2.3.1.54
   CoA + Pyruvate -> Acetyl-CoA + Formate  (cytosol)
   Genes: WP_006626667.1 or (WP_006626666.1 and WP_006626667.1)

Genes: WP_006627077.1, WP_006627454.1, WP_006627664.1, WP_006626667.1, WP_006626666.1, WP_006627056.1